# Cardiolipin Biosynthesis CL(18:2(9Z,12Z)/20:4(5Z,8Z,11Z,14Z)/22:6(4Z,7Z,10Z,13Z,16Z,19Z)/20:4(5Z,8Z,11Z,14Z)) (SMP0029475, PW030352)

Organism: Homo sapiens
Category: Metabolic

## Description
Cardiolipin (CL) is an important component of the inner mitochondrial membrane where it constitutes about 20% of the total lipid composition. It is essential for the optimal function of numerous enzymes that are involved in mitochondrial energy metabolism. (Wikipedia) Cardiolipin biosynthesis occurs mainly in the mitochondria, but there also exists an alternative synthesis route for CDP-diacylglycerol that takes place in the endoplasmic reticulum. This second route may supplement this pathway. All membrane-localized enzymes are coloured dark green in the image. First, dihydroxyacetone phosphate (or glycerone phosphate) from glycolysis is used by the cytosolic enzyme glycerol-3-phosphate dehydrogenase [NAD(+)] to synthesize sn-glycerol 3-phosphate. Second, the mitochondrial outer membrane enzyme glycerol-3-phosphate acyltransferase esterifies an acyl-group to the sn-1 position of sn-glycerol 3-phosphate to form 1-acyl-sn-glycerol 3-phosphate (lysophosphatidic acid or LPA). Third, the enzyme 1-acyl-sn-glycerol-3-phosphate acyltransferase converts LPA into phosphatidic acid (PA or 1,2-diacyl-sn-glycerol 3-phosphate) by esterifying an acyl-group to the sn-2 position of the glycerol backbone. PA is then transferred to the inner mitochondrial membrane to continue cardiolipin synthesis. Fourth, magnesium-dependent phosphatidate cytidylyltransferase catalyzes the conversion of PA into CDP-diacylglycerol. Fifth, CDP-diacylglycerol--glycerol-3-phosphate 3-phosphatidyltransferase synthesizes phosphatidylglycerophosphate (PGP). Sixth, phosphatidylglycerophosphatase and protein-tyrosine phosphatase dephosphorylates PGP to form phosphatidylglycerol (PG). Last, cardiolipin synthase catalyzes the synthesis of cardiolipin by transferring a phosphatidyl group from a second CDP-diacylglycerol to PG. It requires a divalent metal cation cofactor.

## Reactions
1. NADH + Dihydroxyacetone phosphate + Hydrogen Ion => NAD + Glycerol 3-phosphate; enzyme: Glycerol-3-phosphate dehydrogenase [NAD(+)], cytoplasmic (GPD1)
2. Linoleoyl-CoA + Glycerol 3-phosphate => Coenzyme A + LPA(18:2(9Z,12Z)/0:0); enzyme: Glycerol-3-phosphate acyltransferase 1, mitochondrial (GPAM)
3. Arachidonyl-CoA + LPA(18:2(9Z,12Z)/0:0) => Coenzyme A + PA(18:2(9Z,12Z)/20:4(5Z,8Z,11Z,14Z)); enzyme: 1-acyl-sn-glycerol-3-phosphate acyltransferase epsilon (AGPAT5)
4. Cytidine triphosphate + PA(18:2(9Z,12Z)/20:4(5Z,8Z,11Z,14Z)) => CDP-DG(18:2(9Z,12Z)/20:4(5Z,8Z,11Z,14Z)) + Pyrophosphate; enzyme: Phosphatidate cytidylyltransferase 2 (CDS2); EC 2.7.7.41
5. CDP-DG(18:2(9Z,12Z)/20:4(5Z,8Z,11Z,14Z)) + Glycerol 3-phosphate => Cytidine monophosphate + PGP(18:2(9Z,12Z)/20:4(5Z,8Z,11Z,14Z)); enzyme: CDP-diacylglycerol--glycerol-3-phosphate 3-phosphatidyltransferase, mitochondrial (PGS1); EC 2.7.8.5
6. Water + PGP(18:2(9Z,12Z)/20:4(5Z,8Z,11Z,14Z)) => PG(18:2(9Z,12Z)/20:4(5Z,8Z,11Z,14Z)) + Phosphate; enzyme: Phosphatidylglycerophosphatase and protein-tyrosine phosphatase 1 (PTPMT1)
7. PG(18:2(9Z,12Z)/20:4(5Z,8Z,11Z,14Z)) + CDP-DG(22:6(4Z,7Z,10Z,13Z,16Z,19Z)/20:4(5Z,8Z,11Z,14Z)) => Cytidine monophosphate + CL(18:2(9Z,12Z)/20:4(5Z,8Z,11Z,14Z)/22:6(4Z,7Z,10Z,13Z,16Z,19Z)/20:4(5Z,8Z,11Z,14Z)); enzyme: Cardiolipin synthase (CRLS1)

## Linked pathways
Glycolysis via Dihydroxyacetone phosphate

## Proteins
Phosphatidate cytidylyltransferase 2 (CDS2, O95674); Cardiolipin synthase (CRLS1, Q9UJA2); CDP-diacylglycerol--glycerol-3-phosphate 3-phosphatidyltransferase, mitochondrial (PGS1, Q32NB8); Glycerol-3-phosphate acyltransferase 1, mitochondrial (GPAM, Q9HCL2); Glycerol-3-phosphate dehydrogenase [NAD(+)], cytoplasmic (GPD1, P21695); Phosphatidylglycerophosphatase and protein-tyrosine phosphatase 1 (PTPMT1, Q8WUK0); 1-acyl-sn-glycerol-3-phosphate acyltransferase epsilon (AGPAT5, Q9NUQ2)

## Metabolites
Arachidonyl-CoA; CDP-DG(18:2(9Z,12Z)/20:4(5Z,8Z,11Z,14Z)); CDP-DG(22:6(4Z,7Z,10Z,13Z,16Z,19Z)/20:4(5Z,8Z,11Z,14Z)); CL(18:2(9Z,12Z)/20:4(5Z,8Z,11Z,14Z)/22:6(4Z,7Z,10Z,13Z,16Z,19Z)/20:4(5Z,8Z,11Z,14Z)); Coenzyme A; Cytidine monophosphate; Cytidine triphosphate; Dihydroxyacetone phosphate; Glycerol 3-phosphate; Hydrogen Ion; LPA(18:2(9Z,12Z)/0:0); Linoleoyl-CoA; NAD; NADH; PA(18:2(9Z,12Z)/20:4(5Z,8Z,11Z,14Z)); PG(18:2(9Z,12Z)/20:4(5Z,8Z,11Z,14Z)); PGP(18:2(9Z,12Z)/20:4(5Z,8Z,11Z,14Z)); Phosphate; Pyrophosphate; Water

## References
PMID 16678169, PMID 21173190, PMID 22409430, PMID 18238778, PMID 16460752, PMID 24549054, PMID 7772607, PMID 14702039, PMID 17974005